A KEGG organism pathway
Organism: Yersinia pestis D182038 (Prokaryotes > Bacteria > Enterobacteria > Yersinia) (part 6 of 8)
The steps and any description are KEGG's general ones. This genome's genes are matched to them by orthology.

Further reactions
Fumarate <=> L-Aspartate. L-Aspartate <=> Fumarate + Ammonia (R00490, EC 4.3.1.1). Catalysed by aspartate ammonia-lyase: aspA (YPD8_0304).
L-Glutamate <=> L-Glutamine. L-Glutamine + H2O <=> L-Glutamate + Ammonia (R00256, EC 3.5.1.2, 6.3.5.5). Catalysed by glutaminase: YPD8_0731, YPD8_1842; carbamoyl-phosphate synthase large subunit: carB; carbamoyl-phosphate synthase small subunit: carA.
L-Glutamate <=> D-Glutamate (R00260, EC 5.1.1.3). Catalysed by glutamate racemase: murI (YPD8_3445).
2-Oxoglutarate <=> L-Glutamate. 2 L-Glutamate + NADP+ <=> L-Glutamine + 2-Oxoglutarate + NADPH + H+ (R00114, EC 1.4.1.13). Catalysed by glutamate synthase (NADPH) large chain: YPD8_3126; glutamate synthase (NADPH) small chain: gltD.
L-Glutamate <=> (S)-1-Pyrroline-5-carboxylate. (S)-1-Pyrroline-5-carboxylate + NAD+ + 2 H2O <=> L-Glutamate + NADH + H+ (R00707, EC 1.2.1.88). Catalysed by RHH-type transcriptional regulator, proline utilization regulon repressor / proline dehydrogenase / delta 1-pyrroline-5-carboxylate dehydrogenase: putA2.
Glyoxylate <=> Glycolate. Glycolate + NADP+ <=> Glyoxylate + NADPH + H+ (R00465, EC 1.1.1.79). Catalysed by glyoxylate/hydroxypyruvate/2-ketogluconate reductase: YPD8_3596.
(4R)-4-Hydroxy-2-oxoglutarate <=> L-erythro-4-Hydroxyglutamate. L-erythro-4-Hydroxyglutamate + 2-Oxoglutarate <=> (4R)-4-Hydroxy-2-oxoglutarate + L-Glutamate (R05052, EC 2.6.1.1). Catalysed by aspartate aminotransferase: aspC.
L-erythro-4-Hydroxyglutamate <=> L-1-Pyrroline-3-hydroxy-5-carboxylate. L-1-Pyrroline-3-hydroxy-5-carboxylate + NAD+ + 2 H2O <=> L-erythro-4-Hydroxyglutamate + NADH + H+ (R04444, EC 1.2.1.88). Catalysed by RHH-type transcriptional regulator, proline utilization regulon repressor / proline dehydrogenase / delta 1-pyrroline-5-carboxylate dehydrogenase: putA2.
L-erythro-4-Hydroxyglutamate <=> L-1-Pyrroline-3-hydroxy-5-carboxylate. L-1-Pyrroline-3-hydroxy-5-carboxylate + NADP+ + 2 H2O <=> L-erythro-4-Hydroxyglutamate + NADPH + H+ (R04445, EC 1.2.1.88). Catalysed by RHH-type transcriptional regulator, proline utilization regulon repressor / proline dehydrogenase / delta 1-pyrroline-5-carboxylate dehydrogenase: putA2.
L-erythro-4-Hydroxyglutamate <=> L-4-Hydroxyglutamate semialdehyde. L-erythro-4-Hydroxyglutamate + NADH + H+ <=> L-4-Hydroxyglutamate semialdehyde + NAD+ + H2O (R05051, EC 1.2.1.88). Catalysed by RHH-type transcriptional regulator, proline utilization regulon repressor / proline dehydrogenase / delta 1-pyrroline-5-carboxylate dehydrogenase: putA2.
Pyridoxine <=> Pyridoxine phosphate. ATP + Pyridoxine <=> ADP + Pyridoxine phosphate (R01909, EC 2.7.1.35). Catalysed by pyridoxine kinase: YPD8_1464.
Glycine <=> L-2-Amino-3-oxobutanoic acid. Acetyl-CoA + Glycine <=> CoA + L-2-Amino-3-oxobutanoic acid (R00371, EC 2.3.1.29). Catalysed by glycine C-acetyltransferase: kbl (YPD8_0057).
Glycine <=> L-Threonine. L-Threonine <=> Glycine + Acetaldehyde (R00751, EC 4.1.2.48). Catalysed by threonine aldolase: ltaA (YPD8_0943).
L-Threonine <=> L-2-Amino-3-oxobutanoic acid. L-Threonine + NAD+ <=> L-2-Amino-3-oxobutanoic acid + NADH + H+ (R01465, EC 1.1.1.103). Catalysed by threonine 3-dehydrogenase: tdh (YPD8_0058).
Ammonia <=> Hydroxylamine. Ammonia + NAD+ + H2O <=> Hydroxylamine + NADH + H+ (R00143, EC 1.7.99.1). Catalysed by hydroxylamine reductase: hcp (YPD8_0940).
Carbamoyl phosphate + Oxamate <=> Oxalureate. Carbamoyl phosphate + Oxamate <=> Orthophosphate + Oxalureate (R02937, EC 2.1.3.5). Catalysed by oxamate carbamoyltransferase: YPD8_2847.
Pyruvate <=> (S)-Lactate. (S)-Lactate + 2 Ferricytochrome c <=> Pyruvate + 2 Ferrocytochrome c + 2 H+ (R00196, EC 1.1.2.3). Catalysed by L-lactate dehydrogenase (cytochrome): lldD (YPD8_1549).
Acetate <=> Acetyl adenylate. ATP + Acetate <=> Diphosphate + Acetyl adenylate (R00316, EC 6.2.1.1). Catalysed by acetyl-CoA synthetase: acs.
Acetyl adenylate <=> Acetyl-CoA. Acetyl adenylate + CoA <=> AMP + Acetyl-CoA (R00236, EC 6.2.1.1). Catalysed by acetyl-CoA synthetase: acs.
Methylphosphonate <=> alpha-D-Ribose 1-methylphosphonate 5-triphosphate. ATP + Methylphosphonate <=> alpha-D-Ribose 1-methylphosphonate 5-triphosphate + Adenine (R10185, EC 2.7.8.37). Catalysed by alpha-D-ribose 1-methylphosphonate 5-triphosphate synthase subunit PhnL: phnL (YPD8_3044); alpha-D-ribose 1-methylphosphonate 5-triphosphate synthase subunit PhnI: phnI (YPD8_3041); alpha-D-ribose 1-methylphosphonate 5-triphosphate synthase subunit PhnH: phnH (YPD8_3040); alpha-D-ribose 1-methylphosphonate 5-triphosphate synthase subunit PhnG: phnG (YPD8_3039).
alpha-D-Ribose 1-methylphosphonate 5-triphosphate <=> alpha-D-Ribose 1-methylphosphonate 5-phosphate. alpha-D-Ribose 1-methylphosphonate 5-triphosphate + H2O <=> alpha-D-Ribose 1-methylphosphonate 5-phosphate + Diphosphate (R10186, EC 3.6.1.63). Catalysed by alpha-D-ribose 1-methylphosphonate 5-triphosphate diphosphatase: YPD8_3045.
alpha-D-Ribose 1-methylphosphonate 5-phosphate <=> alpha-D-Ribose 1,2-cyclic phosphate 5-phosphate. alpha-D-Ribose 1-methylphosphonate 5-phosphate + S-Adenosyl-L-methionine + Reduced acceptor <=> alpha-D-Ribose 1,2-cyclic phosphate 5-phosphate + Methane + L-Methionine + 5'-Deoxyadenosine + Acceptor (R10204, EC 4.7.1.1). Catalysed by alpha-D-ribose 1-methylphosphonate 5-phosphate C-P lyase: phnJ (YPD8_3042).
alpha-D-Ribose 1,2-cyclic phosphate 5-phosphate <=> D-Ribose 1,5-bisphosphate. alpha-D-Ribose 1,2-cyclic phosphate 5-phosphate + H2O <=> D-Ribose 1,5-bisphosphate (R10205, EC 3.1.4.55). Catalysed by phosphoribosyl 1,2-cyclic phosphate phosphodiesterase: phnP (YPD8_3047).
D-Ribose 1,5-bisphosphate <=> 5-Phospho-alpha-D-ribose 1-diphosphate. D-Ribose 1,5-bisphosphate + ATP <=> 5-Phospho-alpha-D-ribose 1-diphosphate + ADP (R06836, EC 2.7.4.23). Catalysed by ribose 1,5-bisphosphokinase: phnN (YPD8_3046).
Pyruvate <=> Acetyl-CoA. Acetyl-CoA + Formate <=> CoA + Pyruvate (R00212, EC 2.3.1.54). Catalysed by formate C-acetyltransferase: pflB (YPD8_0919).
Pyruvate <=> (R)-Lactate. (R)-Lactate + NAD+ <=> Pyruvate + NADH + H+ (R00704, EC 1.1.1.28). Catalysed by D-lactate dehydrogenase (quinone): YPD8_1101; D-lactate dehydrogenase: ldhA (YPD8_1429).
Pyruvate <=> L-Cysteine. L-Cysteine + H2O <=> Hydrogen sulfide + Pyruvate + Ammonia (R00782, EC 4.4.1.13). Catalysed by cysteine-S-conjugate beta-lyase: metC; cysteine-S-conjugate beta-lyase: YPD8_2627.
L-Cystine <=> Thiocysteine. L-Cystine + H2O <=> Pyruvate + Ammonia + Thiocysteine (R02408, EC 4.4.1.13). Catalysed by cysteine-S-conjugate beta-lyase: metC; cysteine-S-conjugate beta-lyase: YPD8_2627.
L-Cysteate <=> 3-Sulfopyruvate. L-Cysteate + 2-Oxoglutarate <=> 3-Sulfopyruvate + L-Glutamate (R02433, EC 2.6.1.1). Catalysed by aspartate aminotransferase: aspC.
D-Alanine <=> D-Alanyl-D-alanine. ATP + 2 D-Alanine <=> ADP + Orthophosphate + D-Alanyl-D-alanine (R01150, EC 6.3.2.4). Catalysed by D-alanine-D-alanine ligase: ddl (YPD8_0489).
Pyruvate <=> Mercaptopyruvate. Mercaptopyruvate + Thioredoxin <=> Hydrogen sulfide + Pyruvate + Thioredoxin disulfide (R03105, EC 2.8.1.2). Catalysed by thiosulfate/3-mercaptopyruvate sulfurtransferase: YPD8_1085.
L-Cysteine <=> D-Cysteine (R00903, EC 5.1.1.10). Catalysed by amino-acid racemase: YPD8_2526; amino-acid racemase: alr.
D-Cysteine <=> Pyruvate. D-Cysteine + H2O <=> Hydrogen sulfide + Ammonia + Pyruvate (R01874, EC 4.4.1.15). Catalysed by D-cysteine desulfhydrase: YPD8_1917.
Pyruvate <=> Acetate. Pyruvate + Ubiquinone + H2O <=> Acetate + Ubiquinol + CO2 (R03145, EC 1.2.5.1). Catalysed by pyruvate dehydrogenase (quinone): poxB (YPD8_0942).
3-Sulfinylpyruvate <=> 3-Sulfino-L-alanine. 3-Sulfino-L-alanine + 2-Oxoglutarate <=> 3-Sulfinylpyruvate + L-Glutamate (R02619, EC 2.6.1.1). Catalysed by aspartate aminotransferase: aspC.
L-Cysteine + [Enzyme]-cysteine <=> [Enzyme]-S-sulfanylcysteine. [Enzyme]-cysteine + L-Cysteine <=> [Enzyme]-S-sulfanylcysteine + L-Alanine (R07460, EC 2.8.1.7). Catalysed by cysteine desulfurase: YPD8_1668, YPD8_2414.
Pyruvate <=> (R)-Lactate. (R)-Lactate + Quinone <=> Pyruvate + Hydroquinone (R11591, EC 1.1.5.12). Catalysed by D-lactate dehydrogenase (quinone): YPD8_1101.
Mercaptopyruvate <=> L-Cysteine. L-Cysteine + 2-Oxoglutarate <=> Mercaptopyruvate + Glutamate (R00896, EC 2.6.1.1). Catalysed by aspartate aminotransferase: aspC.
Methylglyoxal <=> Hydroxyacetone. Methylglyoxal + NADPH + H+ <=> Hydroxyacetone + NADP+ (R02528, EC 1.1.1.-). Catalysed by NADP-dependent alcohol dehydrogenase: YPD8_0588.
Phosphoenolpyruvate <=> Pyruvate. Nucleoside triphosphate + Pyruvate <=> NDP + Phosphoenolpyruvate (R02320, EC 2.7.1.40). Catalysed by pyruvate kinase: pykF, pykA.
Oxaloacetate <=> L-Aspartate. L-Aspartate + H2O + Oxygen <=> Oxaloacetate + Ammonia + Hydrogen peroxide (R00357, EC 1.4.3.16). Catalysed by L-aspartate oxidase: nadB.
2-Oxoglutarate <=> Succinyl-CoA. 2-Oxoglutarate + CoA + NAD+ <=> Succinyl-CoA + CO2 + NADH + H+ (R08549, EC 1.2.1.105). Catalysed by 2-oxoglutarate dehydrogenase E1 component: sucA; dihydrolipoyl dehydrogenase: YPD8_3001, YPD8_3453; 2-oxoglutarate dehydrogenase E2 component (dihydrolipoamide succinyltransferase): sucB.
D-Glutamate <=> D-Glutamine. D-Glutamine + H2O <=> D-Glutamate + Ammonia (R01579, EC 3.5.1.2). Catalysed by glutaminase: YPD8_0731, YPD8_1842.
L-Glutamine <=> D-Glutamine (R00579, EC 5.1.1.10). Catalysed by amino-acid racemase: YPD8_2526; amino-acid racemase: alr.
(3S)-Citramalyl-CoA <=> Itaconyl-CoA. (3S)-Citramalyl-CoA <=> Itaconyl-CoA + H2O (R02491, EC 4.2.1.56). Catalysed by itaconyl-CoA hydratase: YPD8_1854.
Long-chain acyl-[acyl-carrier protein] <=> 5'-Methylthioadenosine. Acyl-[acyl-carrier protein] + S-Adenosyl-L-methionine <=> Acyl-carrier protein + 5'-Methylthioadenosine + N-Acyl-L-homoserine lactone (R08940, EC 2.3.1.184). Catalysed by acyl homoserine lactone synthase: ytbI (YPD8_0709), YPD8_2240.
Succinate semialdehyde <=> 2,4-Dihydroxyhept-2-enedioate. Succinate semialdehyde + Pyruvate <=> 2,4-Dihydroxyhept-2-enedioate (R01647, EC 4.1.2.52). Catalysed by 4-hydroxy-2-oxoheptanedioate aldolase: hpaI (YPD8_1989).
2-Methylprop-2-enoyl-CoA <=> (S)-3-Hydroxyisobutyryl-CoA. 2-Methylprop-2-enoyl-CoA + H2O <=> (S)-3-Hydroxyisobutyryl-CoA (R04224, EC 4.2.1.17). Catalysed by 3-hydroxyacyl-CoA dehydrogenase / enoyl-CoA hydratase / 3-hydroxybutyryl-CoA epimerase: faoA; 3-hydroxyacyl-CoA dehydrogenase / enoyl-CoA hydratase / 3-hydroxybutyryl-CoA epimerase / enoyl-CoA isomerase: fadB.
(S)-Methylmalonate semialdehyde <=> Propanoyl-CoA. (S)-Methylmalonate semialdehyde + CoA + NAD+ <=> Propanoyl-CoA + CO2 + NADH + H+ (R00935, EC 1.2.1.27). Catalysed by malonate-semialdehyde dehydrogenase (acetylating) / methylmalonate-semialdehyde dehydrogenase: YPD8_2253.
(9Z,12Z,15Z)-Octadecatrienoic acid <=> Phosphatidylcholine. Phosphatidylcholine + H2O <=> 1-Acyl-sn-glycero-3-phosphocholine + (9Z,12Z,15Z)-Octadecatrienoic acid (R07859, EC 3.1.1.4). Catalysed by phospholipase A1/A2: pldA (YPD8_3381).
(9Z,12Z,15Z)-Octadecatrienoic acid <=> Phosphatidylcholine. Phosphatidylcholine + H2O <=> 2-Acyl-sn-glycero-3-phosphocholine + (9Z,12Z,15Z)-Octadecatrienoic acid (R07860, EC 3.1.1.32). Catalysed by phospholipase A1/A2: pldA.
D-Phenylalanine <=> Phenylpyruvate. D-Phenylalanine + H2O + Quinone <=> Phenylpyruvate + Ammonia + Hydroquinone (R01374, EC 1.4.5.1). Catalysed by D-amino-acid dehydrogenase: YPD8_1661.
L-Phenylalanine <=> 2-Phenylacetamide. L-Phenylalanine + Oxygen <=> 2-Phenylacetamide + CO2 (R00698, EC 1.11.1.21). Catalysed by catalase-peroxidase: YPD8_2906, YPD8_2907.
L-Phenylalanine <=> Phenethylamine. L-Phenylalanine <=> Phenethylamine + CO2 (R00699, EC 4.1.1.28). Catalysed by aromatic-L-amino-acid/L-tryptophan decarboxylase: YPD8_1086.
4-Hydroxyphenylacetate <=> 3,4-Dihydroxyphenylacetate. 4-Hydroxyphenylacetate + Oxygen + NADH + H+ <=> 3,4-Dihydroxyphenylacetate + NAD+ + H2O (R02698, EC 1.14.14.9). Catalysed by 4-hydroxyphenylacetate 3-monooxygenase: hpaB (YPD8_1987); flavin reductase (NADH): hpaC.
Mandelonitrile <=> Prunasin. Prunasin + H2O <=> Mandelonitrile + D-Glucose (R02558, EC 3.2.1.21). Catalysed by beta-glucosidase: YPD8_0540, bglB (YPD8_2490).
Prunasin <=> Amygdalin. Prunasin + D-Glucose <=> Amygdalin + H2O (R02985, EC 3.2.1.21). Catalysed by beta-glucosidase: YPD8_0540, bglB.
Quercetin <=> Isoquercitrin. Isoquercitrin + H2O <=> Quercetin + beta-D-Glucose (R13065, EC 3.2.1.21). Catalysed by beta-glucosidase: YPD8_0540, bglB.
4-Coumaryl alcohol <=> p-Hydroxyphenyl lignin (R04007, EC 1.11.1.21). Catalysed by catalase-peroxidase: YPD8_2906, YPD8_2907.
Coniferyl alcohol <=> Guaiacyl lignin (R02596, EC 1.11.1.21). Catalysed by catalase-peroxidase: YPD8_2906, YPD8_2907.
Sinapyl alcohol <=> Syringyl lignin (R03919, EC 1.11.1.21). Catalysed by catalase-peroxidase: YPD8_2906, YPD8_2907.
Itaconate <=> Itaconyl-CoA. ATP + Itaconate + CoA <=> ADP + Orthophosphate + Itaconyl-CoA (R02404, EC 6.2.1.5). Catalysed by succinyl-CoA synthetase alpha subunit: sucD; succinyl-CoA synthetase beta subunit: sucC.
Itaconate <=> Itaconyl-CoA. Succinyl-CoA + Itaconate <=> Succinate + Itaconyl-CoA (R02407, EC 2.8.3.-). Catalysed by itaconate CoA-transferase: YPD8_1855.
Glycerone phosphate <=> Methylglyoxal. Glycerone phosphate <=> Methylglyoxal + Orthophosphate (R01016, EC 4.2.3.3). Catalysed by methylglyoxal synthase: mgsA (YPD8_1267).
2-Deoxy-5-keto-D-gluconic acid 6-phosphate <=> 2-Deoxy-5-keto-D-gluconic acid. 2-Deoxy-5-keto-D-gluconic acid + ATP <=> 2-Deoxy-5-keto-D-gluconic acid 6-phosphate + ADP (R05661, EC 2.7.1.92). Catalysed by 5-dehydro-2-deoxygluconokinase: rbsK2 (YPD8_2262).
D-Ribulose 5-phosphate <=> D-Ribulose. ATP + D-Ribulose <=> ADP + D-Ribulose 5-phosphate (R01526, EC 2.7.1.16, 2.7.1.47). Catalysed by L-ribulokinase: araB (YPD8_1371); D-ribulokinase: YPD8_3211.
GTP <=> GMP. GTP + H2O <=> GMP + Diphosphate (R00426, EC 3.6.1.9). Catalysed by nucleoside triphosphate diphosphatase: YPD8_2960.
GTP <=> Guanosine 3'-diphosphate 5'-triphosphate. ATP + GTP <=> AMP + Guanosine 3'-diphosphate 5'-triphosphate (R00429, EC 2.7.6.5). Catalysed by GTP pyrophosphokinase: relA (YPD8_2961); GTP diphosphokinase / guanosine-3',5'-bis(diphosphate) 3'-diphosphatase: spoT (YPD8_0038).
Guanosine 3'-diphosphate 5'-triphosphate <=> Guanosine 3',5'-bis(diphosphate). Guanosine 3'-diphosphate 5'-triphosphate + H2O <=> Guanosine 3',5'-bis(diphosphate) + Orthophosphate (R03409, EC 3.6.1.11, 3.6.1.40). Catalysed by exopolyphosphatase / guanosine-5'-triphosphate,3'-diphosphate pyrophosphatase: ppx (YPD8_2463), YPD8_3416.
Guanosine 3',5'-bis(diphosphate) <=> GDP. Guanosine 3',5'-bis(diphosphate) + H2O <=> GDP + Diphosphate (R00336, EC 3.1.7.2). Catalysed by GTP diphosphokinase / guanosine-3',5'-bis(diphosphate) 3'-diphosphatase: spoT.
GDP <=> GTP. GTP + Pyruvate <=> GDP + Phosphoenolpyruvate (R00430, EC 2.7.1.40). Catalysed by pyruvate kinase: pykF, pykA.
GTP <=> 3',5'-Cyclic GMP. GTP <=> 3',5'-Cyclic GMP + Diphosphate (R00434, EC 4.6.1.1). Catalysed by adenylate cyclase, class 1: cyaA (YPD8_3394); adenylate cyclase, class 2: cyaB (YPD8_1100).
3',5'-Cyclic GMP <=> GMP. 3',5'-Cyclic GMP + H2O <=> GMP (R01234, EC 3.1.4.17). Catalysed by 3',5'-cyclic-nucleotide phosphodiesterase: YPD8_2356.
GMP <=> Guanosine. ATP + Guanosine <=> ADP + GMP (R01228, EC 2.7.1.73). Catalysed by inosine kinase: YPD8_2707.
Guanine <=> GMP. GMP + Diphosphate <=> Guanine + 5-Phospho-alpha-D-ribose 1-diphosphate (R01229, EC 2.4.2.22, 2.4.2.8). Catalysed by hypoxanthine phosphoribosyltransferase: hpt (YPD8_2991); xanthine phosphoribosyltransferase: gpt (YPD8_2816).
Xanthine <=> Xanthosine 5'-phosphate. Xanthosine 5'-phosphate + Diphosphate <=> Xanthine + 5-Phospho-alpha-D-ribose 1-diphosphate (R02142, EC 2.4.2.22, 2.4.2.8). Catalysed by hypoxanthine phosphoribosyltransferase: hpt; xanthine phosphoribosyltransferase: gpt.
Xanthosine 5'-phosphate <=> Xanthosine. Xanthosine 5'-phosphate + H2O <=> Xanthosine + Orthophosphate (R02719, EC 3.1.3.5). Catalysed by 5'-nucleotidase: YPD8_2295; 5'/3'-nucleotidase: YPD8_2941; 5'-nucleotidase / UDP-sugar diphosphatase: YPD8_2704.
Xanthosine <=> Xanthine. Xanthosine + Orthophosphate <=> Xanthine + alpha-D-Ribose 1-phosphate (R02297, EC 2.4.2.1). Catalysed by purine-nucleoside phosphorylase: xapA; purine-nucleoside phosphorylase: deoD.
dGTP <=> dGMP. dGTP + H2O <=> dGMP + Diphosphate (R01855, EC 3.6.1.-). Catalysed by XTP/dITP diphosphohydrolase: YPD8_0735.
dGTP <=> Deoxyguanosine. dGTP + H2O <=> Deoxyguanosine + Triphosphate (R01856, EC 3.1.5.1). Catalysed by dGTPase: dgt (YPD8_2964).
Deoxyguanosine <=> dGMP. dGMP + H2O <=> Deoxyguanosine + Orthophosphate (R01968, EC 3.1.3.5, 3.1.3.89). Catalysed by 5'-nucleotidase: YPD8_2295; 5'/3'-nucleotidase: YPD8_2941; 5'-deoxynucleotidase: YPD8_2148; 5'-nucleotidase / UDP-sugar diphosphatase: YPD8_2704.
Deoxyguanosine <=> Guanine. Deoxyguanosine + Orthophosphate <=> Guanine + 2-Deoxy-D-ribose 1-phosphate (R01969, EC 2.4.2.1). Catalysed by purine-nucleoside phosphorylase: xapA; purine-nucleoside phosphorylase: deoD.
GTP <=> dGTP. GTP + Formate <=> dGTP + CO2 + H2O (R11633, EC 1.1.98.6). Catalysed by ribonucleoside-triphosphate reductase (formate): nrdD (YPD8_3036).
Dihydrofolate <=> Folate. Dihydrofolate + NAD+ <=> Folate + NADH + H+ (R02235, EC 1.5.1.3). Catalysed by dihydrofolate reductase: folA.
Folate <=> Tetrahydrofolate. Tetrahydrofolate + 2 NAD+ <=> Folate + 2 NADH + 2 H+ (R00937, EC 1.5.1.3). Catalysed by dihydrofolate reductase: folA.
Tetrahydrofolate <=> 10-Formyltetrahydrofolate. 10-Formyltetrahydrofolate + H2O <=> Formate + Tetrahydrofolate (R00944, EC 3.5.1.10). Catalysed by formyltetrahydrofolate deformylase: YPD8_1640.
Folinic acid <=> 5,10-Methenyltetrahydrofolate. ATP + Folinic acid + H+ <=> ADP + Orthophosphate + 5,10-Methenyltetrahydrofolate (R02301, EC 6.3.3.2). Catalysed by 5-formyltetrahydrofolate cyclo-ligase: YPD8_0763.
Tetrahydrofolate <=> 10-Formyltetrahydrofolate. L-Methionyl-tRNA + 10-Formyltetrahydrofolate <=> Tetrahydrofolate + N-Formylmethionyl-tRNA (R03940, EC 2.1.2.9). Catalysed by methionyl-tRNA formyltransferase: fmt (YPD8_0212).
Tetrahydrofolate <=> 5,10-Methenyltetrahydrofolate. 5'-Phosphoribosylglycinamide + 5,10-Methenyltetrahydrofolate + H2O <=> 5'-Phosphoribosyl-N-formylglycinamide + Tetrahydrofolate (R04326, EC 2.1.2.2). Catalysed by phosphoribosylglycinamide formyltransferase 1: purN.
Folate <=> Tetrahydrofolate. Tetrahydrofolate + 2 NADP+ <=> Folate + 2 NADPH + 2 H+ (R00940, EC 1.5.1.3). Catalysed by dihydrofolate reductase: folA.
Dihydrofolate <=> Folate. Dihydrofolate + NADP+ <=> Folate + NADPH + H+ (R02236, EC 1.5.1.3). Catalysed by dihydrofolate reductase: folA.
Thiosulfate <=> Sulfite. Thiosulfate + Cyanide ion <=> Sulfite + Thiocyanate (R01931, EC 2.8.1.1). Catalysed by thiosulfate/3-mercaptopyruvate sulfurtransferase: YPD8_1085; thiosulfate sulfurtransferase: YPD8_0108.
P1,P4-Bis(5'-adenosyl)tetraphosphate <=> ADP. P1,P4-Bis(5'-adenosyl)tetraphosphate + H2O <=> 2 ADP (R00125, EC 3.6.1.41). Catalysed by bis(5'-nucleosyl)-tetraphosphatase (symmetrical): apaH (YPD8_0428).
AMP <=> Adenine. AMP + H2O <=> Adenine + D-Ribose 5-phosphate (R00182, EC 3.2.2.4). Catalysed by AMP nucleosidase: amn (YPD8_1394); pyrimidine/purine-5'-nucleotide nucleosidase: YPD8_1200.
Adenosine <=> Adenine. Adenosine + Orthophosphate <=> Adenine + alpha-D-Ribose 1-phosphate (R01561, EC 2.4.2.1). Catalysed by purine-nucleoside phosphorylase: xapA; purine-nucleoside phosphorylase: deoD; purine-nucleoside/S-methyl-5'-thioadenosine phosphorylase / adenosine deaminase: YPD8_2864.
AMP <=> Adenine. AMP + Diphosphate <=> Adenine + 5-Phospho-alpha-D-ribose 1-diphosphate (R00190, EC 2.4.2.7). Catalysed by adenine phosphoribosyltransferase: apt (YPD8_2731), YPD8_3543.
ATP <=> AMP. ATP + H2O <=> AMP + Diphosphate (R00087, EC 3.6.1.9). Catalysed by nucleoside triphosphate diphosphatase: YPD8_2960.
ATP <=> 3',5'-Cyclic AMP. ATP <=> 3',5'-Cyclic AMP + Diphosphate (R00089, EC 4.6.1.1). Catalysed by adenylate cyclase, class 1: cyaA; adenylate cyclase, class 2: cyaB.
3',5'-Cyclic AMP <=> AMP. 3',5'-Cyclic AMP + H2O <=> AMP (R00191, EC 3.1.4.17, 3.1.4.53). Catalysed by 3',5'-cyclic-nucleotide phosphodiesterase: YPD8_2356; 3',5'-cyclic-AMP phosphodiesterase: icc (YPD8_0577).
dATP <=> dADP. dATP + Pyruvate <=> dADP + Phosphoenolpyruvate (R01138, EC 2.7.1.40). Catalysed by pyruvate kinase: pykF, pykA.
dADP <=> dAMP. ATP + dAMP <=> ADP + dADP (R01547, EC 2.7.4.3). Catalysed by adenylate kinase: adk.
dAMP <=> Deoxyadenosine. dAMP + H2O <=> Deoxyadenosine + Orthophosphate (R02088, EC 3.1.3.5, 3.1.3.89). Catalysed by 5'-nucleotidase: YPD8_2295; 5'/3'-nucleotidase: YPD8_2941; 5'-deoxynucleotidase: YPD8_2148; 5'-nucleotidase / UDP-sugar diphosphatase: YPD8_2704.
Deoxyadenosine <=> Adenine. Deoxyadenosine + Orthophosphate <=> Adenine + 2-Deoxy-D-ribose 1-phosphate (R02557, EC 2.4.2.1). Catalysed by purine-nucleoside phosphorylase: xapA; purine-nucleoside phosphorylase: deoD.
ATP <=> dATP. ATP + Formate <=> dATP + CO2 + H2O (R11634, EC 1.1.98.6). Catalysed by ribonucleoside-triphosphate reductase (formate): nrdD.
Methanesulfonic acid <=> Sulfite. Methanesulfonic acid + Reduced FMN + Oxygen <=> FMN + Sulfite + H2O + Formaldehyde (R10206, EC 1.14.14.34, 1.14.14.5). Catalysed by FMN reductase: ssuE (YPD8_3224); alkanesulfonate monooxygenase: ssuD (YPD8_3222).
Dimethyl sulfide <=> Dimethyl sulfoxide. Dimethyl sulfide + Menaquinone + H2O <=> Dimethyl sulfoxide + Menaquinol (R09501, EC 1.8.5.3). Catalysed by anaerobic dimethyl sulfoxide reductase subunit A: dmsA (YPD8_2591), dmsA (YPD8_2912); anaerobic dimethyl sulfoxide reductase subunit B: dmsB (YPD8_2592), dmsB (YPD8_2911); anaerobic dimethyl sulfoxide reductase subunit C: dmsC (YPD8_2593), dmsC (YPD8_2910).
L-Methionine <=> L-Methionine S-oxide. L-Methionine + Thioredoxin disulfide + H2O <=> L-Methionine S-oxide + Thioredoxin (R02025, EC 1.8.4.14). Catalysed by L-methionine (R)-S-oxide reductase: YPD8_2039.
Cob(I)yrinate a,c diamide <=> Adenosyl cobyrinate a,c diamide. Cob(I)yrinate a,c diamide + ATP <=> Adenosyl cobyrinate a,c diamide + Triphosphate (R05220, EC 2.5.1.17). Catalysed by cob(I)alamin adenosyltransferase: btuR.
1-(5'-Phosphoribosyl)-5-amino-4-imidazolecarboxamide <=> 5-Amino-4-imidazolecarboxyamide. 1-(5'-Phosphoribosyl)-5-amino-4-imidazolecarboxamide + Diphosphate <=> 5-Amino-4-imidazolecarboxyamide + 5-Phospho-alpha-D-ribose 1-diphosphate (R04378, EC 2.4.2.7). Catalysed by adenine phosphoribosyltransferase: apt, YPD8_3543.
IMP <=> Inosine. ATP + Inosine <=> ADP + IMP (R01131, EC 2.7.1.73). Catalysed by inosine kinase: YPD8_2707.
Hypoxanthine <=> Deoxyinosine. Deoxyinosine + Orthophosphate <=> Hypoxanthine + 2-Deoxy-D-ribose 1-phosphate (R02748, EC 2.4.2.1). Catalysed by purine-nucleoside phosphorylase: xapA; purine-nucleoside phosphorylase: deoD.
IMP <=> Hypoxanthine. IMP + Diphosphate <=> Hypoxanthine + 5-Phospho-alpha-D-ribose 1-diphosphate (R01132, EC 2.4.2.8). Catalysed by hypoxanthine phosphoribosyltransferase: hpt.
IMP <=> GMP. IMP + Ammonia + NADP+ <=> GMP + NADPH + H+ (R01134, EC 1.7.1.7). Catalysed by GMP reductase: guaC (YPD8_3012).
Dimethylallyl diphosphate <=> tRNA containing 6-isopentenyladenosine. Dimethylallyl diphosphate + tRNA adenine <=> Diphosphate + tRNA containing 6-isopentenyladenosine (R01122, EC 2.5.1.75). Catalysed by tRNA dimethylallyltransferase: YPD8_0326.
3-Methyl-2-oxobutanoic acid <=> L-Valine. L-Valine + Pyruvate <=> 3-Methyl-2-oxobutanoic acid + L-Alanine (R01215, EC 2.6.1.66). Catalysed by valine--pyruvate aminotransferase: YPD8_3599; alanine-synthesizing transaminase: aat.
2-Oxobutanoate <=> Propanoyl-CoA. 2-Oxobutanoate + CoA <=> Propanoyl-CoA + Formate (R06987, EC 2.3.1.54). Catalysed by formate C-acetyltransferase: pflB.
alpha-D-Glucose <=> D-Fructose (R00878, EC 5.3.1.5). Catalysed by xylose isomerase: xylA (YPD8_3559).
D-Fructose <=> D-Fructose 6-phosphate. ATP + D-Fructose <=> ADP + D-Fructose 6-phosphate (R00760, EC 2.7.1.4). Catalysed by fructokinase: YPD8_2806.
D-Fructose 1-phosphate <=> Glycerone phosphate. D-Fructose 1-phosphate <=> Glycerone phosphate + D-Glyceraldehyde (R02568, EC 4.1.2.13). Catalysed by fructose-bisphosphate aldolase, class II: fbaA, YPD8_3485.
D-Fructose 1-phosphate <=> D-Fructose 1,6-bisphosphate. ATP + D-Fructose 1-phosphate <=> ADP + D-Fructose 1,6-bisphosphate (R13203, EC 2.7.1.56). Catalysed by 1-phosphofructokinase: fruK (YPD8_0997).
D-Mannose <=> D-Mannose 6-phosphate. Protein N(pi)-phospho-L-histidine + D-Mannose <=> Protein histidine + D-Mannose 6-phosphate (R02630, EC 2.7.1.191). Catalysed by mannose PTS system EIIA component: manX (YPD8_1998); mannose PTS system EIIC component: manY (YPD8_1999); mannose PTS system EIID component: YPD8_2000.
D-Fructose <=> D-Fructose 1-phosphate. Protein N(pi)-phospho-L-histidine + D-Fructose <=> Protein histidine + D-Fructose 1-phosphate (R03232, EC 2.7.1.202). Catalysed by fructose PTS system EIIA component: fruB (YPD8_0998); fructose PTS system EIIBC or EIIC component: YPD8_0996.
alpha-D-Glucose <=> beta-D-Glucose (R01602, EC 5.1.3.3). Catalysed by aldose 1-epimerase: YPD8_1139.
beta-D-Glucose <=> beta-D-Glucose 6-phosphate. ATP + beta-D-Glucose <=> ADP + beta-D-Glucose 6-phosphate (R01600, EC 2.7.1.2). Catalysed by glucokinase: glk.
alpha-D-Glucose 6-phosphate <=> alpha-D-Glucose. Protein N(pi)-phospho-L-histidine + D-Glucose <=> Protein histidine + alpha-D-Glucose 6-phosphate (R02738, EC 2.7.1.199). Catalysed by sugar PTS system EIIA component: crr (YPD8_2618); glucose PTS system EIIB component: ptsG (YPD8_2122).
CTP <=> CMP. CTP + H2O <=> CMP + Diphosphate (R00515, EC 3.6.1.65, 3.6.1.9, 3.6.1.-). Catalysed by nucleoside triphosphate diphosphatase: YPD8_2960; nucleoside triphosphate pyrophosphatase: maf (YPD8_3185); (d)CTP diphosphatase: nudG (YPD8_1644).
CMP <=> Cytosine. CMP + H2O <=> Cytosine + D-Ribose 5-phosphate (R00510, EC 3.2.2.10). Catalysed by pyrimidine/purine-5'-nucleotide nucleosidase: YPD8_1200.
CMP <=> Cytidine. CMP + H2O <=> Cytidine + Orthophosphate (R00511, EC 3.1.3.5, 3.1.3.-). Catalysed by 5'-nucleotidase: YPD8_2295; 5'/3'-nucleotidase: YPD8_2941; pyrimidine 5'-nucleotidase: YPD8_1401; 5'-nucleotidase / UDP-sugar diphosphatase: YPD8_2704.
Cytidine <=> Uridine. Cytidine + H2O <=> Uridine + Ammonia (R01878, EC 3.5.4.5). Catalysed by cytidine deaminase: cdd (YPD8_1603).
Uracil <=> Cytosine. Cytosine + H2O <=> Uracil + Ammonia (R00974, EC 3.5.4.1). Catalysed by cytosine/creatinine deaminase: codA (YPD8_0149).
CMP <=> Cytidine. ATP + Cytidine <=> ADP + CMP (R00513, EC 2.7.1.48). Catalysed by uridine kinase: udk (YPD8_1593).
CMP <=> Cytidine. UTP + Cytidine <=> UDP + CMP (R00516). Catalysed by uridine kinase: udk.
CMP <=> Cytidine. GTP + Cytidine <=> GDP + CMP (R00517, EC 2.7.1.48). Catalysed by uridine kinase: udk.
CMP <=> Cytidine. dATP + Cytidine <=> dADP + CMP (R01548). Catalysed by uridine kinase: udk.
CMP <=> Cytidine. dGTP + Cytidine <=> dGDP + CMP (R02091). Catalysed by uridine kinase: udk.
CMP <=> Cytidine. dCTP + Cytidine <=> dCDP + CMP (R02371). Catalysed by uridine kinase: udk.
CMP <=> Cytidine. dUTP + Cytidine <=> dUDP + CMP (R02372). Catalysed by uridine kinase: udk.
CDP <=> CMP. ATP + CMP <=> ADP + CDP (R00512, EC 2.7.4.25). Catalysed by CMP/dCMP kinase: cmk (YPD8_0911).
dCTP <=> dCMP. dCTP + H2O <=> dCMP + Diphosphate (R01668, EC 3.6.1.65). Catalysed by (d)CTP diphosphatase: nudG.
dCTP <=> dUTP. dCTP + H2O <=> dUTP + Ammonia (R02325, EC 3.5.4.13). Catalysed by dCTP deaminase: dcd (YPD8_1592).
dUDP <=> dUMP. ATP + dUMP <=> ADP + dUDP (R02098, EC 2.7.4.9). Catalysed by dTMP kinase: YPD8_2125.
dUTP <=> UTP. UTP + Formate <=> dUTP + CO2 + H2O (R11635, EC 1.1.98.6). Catalysed by ribonucleoside-triphosphate reductase (formate): nrdD.
CTP <=> dCTP. CTP + Formate <=> dCTP + CO2 + H2O (R11636, EC 1.1.98.6). Catalysed by ribonucleoside-triphosphate reductase (formate): nrdD.
L-Serine <=> D-Serine (R00589, EC 5.1.1.10). Catalysed by amino-acid racemase: YPD8_2526; amino-acid racemase: alr.
L-Serine <=> Dehydroalanine. L-Serine <=> Dehydroalanine + H2O (R00590, EC 4.3.1.17). Catalysed by L-serine dehydratase: YPD8_1985.
L-Serine <=> 5,10-Methylenetetrahydromethanopterin. L-Serine + 5,6,7,8-Tetrahydromethanopterin <=> 5,10-Methylenetetrahydromethanopterin + Glycine + H2O (R09099, EC 2.1.2.1). Catalysed by glycine hydroxymethyltransferase: glyA.
Chitobiose <=> N-Acetyl-D-glucosamine. Chitobiose + H2O <=> 2 N-Acetyl-D-glucosamine (R00022, EC 3.2.1.52). Catalysed by beta-N-acetylhexosaminidase: nagZ (YPD8_2115); hexosaminidase: YPD8_2304.
Uroporphyrinogen I <=> Coproporphyrinogen I. Uroporphyrinogen I <=> Coproporphyrinogen I + 4 CO2 (R04972, EC 4.1.1.37). Catalysed by uroporphyrinogen decarboxylase: YPD8_3287.
Heme <=> Heme O. Heme + H2O + trans,trans-Farnesyl diphosphate <=> Heme O + Diphosphate (R07411, EC 2.5.1.141). Catalysed by heme o synthase: YPD8_2767.
Hydroxyproline <=> L-1-Pyrroline-3-hydroxy-5-carboxylate. Hydroxyproline + NAD+ <=> L-1-Pyrroline-3-hydroxy-5-carboxylate + NADH + H+ (R03291, EC 1.5.1.2). Catalysed by pyrroline-5-carboxylate reductase: proC.
Hydroxyproline <=> L-1-Pyrroline-3-hydroxy-5-carboxylate. Hydroxyproline + NADP+ <=> L-1-Pyrroline-3-hydroxy-5-carboxylate + NADPH + H+ (R03293, EC 1.5.1.2). Catalysed by pyrroline-5-carboxylate reductase: proC.
alpha-D-Ribose 1-phosphate <=> D-Ribose 5-phosphate (R01057, EC 5.4.2.2, 5.4.2.7). Catalysed by phosphoglucomutase: pgm; phosphopentomutase: deoB (YPD8_0379).
UMP <=> UTP. UTP + H2O <=> UMP + Diphosphate (R00662, EC 3.6.1.9, 3.6.1.-). Catalysed by nucleoside triphosphate diphosphatase: YPD8_2960; nucleoside triphosphate pyrophosphatase: maf; UTP pyrophosphatase: YPD8_0516.
UMP <=> Uridine. UMP + H2O <=> Uridine + Orthophosphate (R00963, EC 3.1.3.5, 3.1.3.-). Catalysed by 5'-nucleotidase: YPD8_2295; 5'/3'-nucleotidase: YPD8_2941; pyrimidine 5'-nucleotidase: YPD8_1401; 5'-nucleotidase / UDP-sugar diphosphatase: YPD8_2704.
UMP <=> Uracil. UMP + Diphosphate <=> Uracil + 5-Phospho-alpha-D-ribose 1-diphosphate (R00966, EC 2.4.2.9). Catalysed by uracil phosphoribosyltransferase: upp (YPD8_2473).
UMP <=> Uridine. UTP + Uridine <=> UDP + UMP (R00967). Catalysed by uridine kinase: udk.
UMP <=> Uridine. GTP + Uridine <=> GDP + UMP (R00968, EC 2.7.1.48). Catalysed by uridine kinase: udk.
UMP <=> Uridine. ITP + Uridine <=> IDP + UMP (R00970). Catalysed by uridine kinase: udk.
UMP <=> Uridine. dGTP + Uridine <=> dGDP + UMP (R01880). Catalysed by uridine kinase: udk.
UMP <=> Uridine. dTTP + Uridine <=> dTDP + UMP (R02097). Catalysed by uridine kinase: udk.
UMP <=> Uridine. dCTP + Uridine <=> dCDP + UMP (R02327). Catalysed by uridine kinase: udk.
UMP <=> Uridine. dUTP + Uridine <=> dUDP + UMP (R02332). Catalysed by uridine kinase: udk.
UMP <=> Uracil. UMP + H2O <=> Uracil + D-Ribose 5-phosphate (R12955, EC 3.2.2.10). Catalysed by pyrimidine/purine-5'-nucleotide nucleosidase: YPD8_1200.

The pathway described above: Metabolic pathways - Yersinia pestis D182038
KEGG pathway ypx01100
